One subsystem of AGORA2 Escherichia coli 88 0221, a genome-scale metabolic model of Escherichia coli 88 0221, version 2.01: 23 reactions and 22 genes.

1. Carbamoyl-Phosphate Synthase (Glutamine-Hydrolysing), EC 6.3.5.5
   2 ATP + L-glutamine + H2O + Bicarbonate → 2 ADP + Carbamoyl phosphate + L-glutamate + 2 H+ + phosphate  (cytosol)
   Genes: 1005397.3.282_4.peg or 1005397.3.283_1.peg

2. aspartate carbamoyltransferase, EC 2.1.3.2
   L-aspartate + Carbamoyl phosphate → N-Carbamoyl-L-aspartate + H+ + phosphate  (cytosol)
   Genes: 1005397.3.102_5.peg

3. Dihydroorotase, EC 3.5.2.3
   (S)-dihydroorotate + H2O ⇌ N-Carbamoyl-L-aspartate + H+  (cytosol)
   Genes: 1005397.3.1518_6.peg

4. CTP Synthase (Glutamine), EC 6.3.4.2
   ATP + L-glutamine + H2O + UTP → ADP + CTP + L-glutamate + 2 H+ + phosphate  (cytosol)
   Genes: 1005397.3.3543_19.peg

5. dihydoorotic acid dehydrogenase (quinone8), EC 1.3.5.2
   (S)-dihydroorotate + Ubiquinone-8 → Orotate + Ubiquinol-8  (cytosol)
   Genes: 1005397.3.1316_12.peg

6. Orotidine-5-phosphate pyrophosphate phosphoribosyltransferase, EC 2.4.2.10
   Orotate + 5-Phospho-alpha-D-ribose 1-diphosphate → Orotidine 5-phosphate + Diphosphate  (cytosol)
   Genes: 1005397.3.4475_13.peg

7. Orotidine-5-Phosphate Decarboxylase, EC 4.1.1.23
   H+ + Orotidine 5-phosphate → CO2 + UMP  (cytosol)
   Genes: 1005397.3.1808_14.peg

8. dihydroorotic acid (menaquinone-8), EC 1.3.5.2
   (S)-dihydroorotate + Menaquinone 8 → Menaquinol 8 + Orotate  (cytosol)
   Genes: 1005397.3.1316_12.peg

9. Uridine Kinase (ATP:Uridine), EC 2.7.1.213, 2.7.1.48
   ATP + Uridine → ADP + H+ + UMP  (cytosol)
   Genes: BD07_RS11090 or WP_001295424.1 or (WP_000808390.1 or BD07_RS07115)

10. cytidine kinase (dCTP:Cytidine), EC 2.7.1.48
   Cytidine + dCTP → CMP + dCDP + H+  (cytosol)
   Genes: BD07_RS11090 or (WP_000808390.1 or BD07_RS07115)

11. cytidine kinase (dUTP:Cytidine), EC 2.7.1.48
   Cytidine + dUTP → CMP + dUDP + H+  (cytosol)
   Genes: BD07_RS11090 or (WP_000808390.1 or BD07_RS07115)

12. cytidine kinase (dATP:Cytidine), EC 2.7.1.48
   Cytidine + dATP → CMP + dADP + H+  (cytosol)
   Genes: BD07_RS11090 or (BD07_RS07115 or WP_000808390.1)

13. cytidine kinase (dGTP:Cytidine), EC 2.7.1.48
   Cytidine + dGTP → CMP + dGDP + H+  (cytosol)
   Genes: BD07_RS11090 or (BD07_RS07115 or WP_000808390.1)

14. cytidine kinase (dTTP:Cytidine), EC 2.7.1.48
   Cytidine + dTTP → CMP + dTDP + H+  (cytosol)
   Genes: BD07_RS11090 or (WP_000808390.1 or BD07_RS07115)

15. uridine kinase (GTP:Uridine), EC 2.7.1.48
   GTP + Uridine → GDP + H+ + UMP  (cytosol)
   Genes: BD07_RS11090 or WP_001295424.1 or (BD07_RS07115 or WP_000808390.1)

16. uridine kinase (ITP:Uridine), EC 2.7.1.48
   ITP(3-) + Uridine → H+ + IDP(3-) + UMP  (cytosol)
   Genes: BD07_RS11090 or WP_001295424.1 or (BD07_RS07115 or WP_000808390.1)

17. uridine kinase (UTP:Uridine), EC 2.7.1.48
   Uridine + UTP → H+ + UDP + UMP  (cytosol)
   Genes: BD07_RS11090 or (BD07_RS07115 or WP_000808390.1)

18. uridine kinase (dCTP:Uridine), EC 2.7.1.48
   dCTP + Uridine → dCDP + H+ + UMP  (cytosol)
   Genes: BD07_RS11090 or (BD07_RS07115 or WP_000808390.1)

19. uridine kinase (dUTP:Uridine), EC 2.7.1.48
   dUTP + Uridine → dUDP + H+ + UMP  (cytosol)
   Genes: BD07_RS11090 or (BD07_RS07115 or WP_000808390.1)

20. uridine kinase (dATP:Uridine), EC 2.7.1.48
   dATP + Uridine → dADP + H+ + UMP  (cytosol)
   Genes: BD07_RS11090 or (WP_000808390.1 or BD07_RS07115)

21. uridine kinase (dGTP:Uridine), EC 2.7.1.48
   dGTP + Uridine → dGDP + H+ + UMP  (cytosol)
   Genes: BD07_RS11090 or (BD07_RS07115 or WP_000808390.1)

22. uridine kinase (dTTP:Uridine), EC 2.7.1.48
   dTTP + Uridine → dTDP + H+ + UMP  (cytosol)
   Genes: BD07_RS11090 or (WP_000808390.1 or BD07_RS07115)

23. yUMP synthetase, EC 4.2.1.70
   alpha-D-Ribose 5-phosphate + uracil ⇌ H2O + Pseudouridine 5-phosphate  (cytosol)
   Genes: (BD07_RS09550 and BD07_RS05335) or (BD07_RS15120 and BD07_RS16190 and (WP_000079092.1 or BD07_RS07985) and (BD07_RS16530 or WP_000846342.1) and BD07_RS10160 and BD07_RS22300)

Genes: 1005397.3.102_5.peg, 1005397.3.282_4.peg, 1005397.3.283_1.peg, 1005397.3.3543_19.peg, 1005397.3.1316_12.peg, 1005397.3.1518_6.peg, 1005397.3.1808_14.peg, 1005397.3.4475_13.peg, BD07_RS11090, WP_001295424.1, WP_000808390.1, BD07_RS07115, BD07_RS09550, BD07_RS05335, BD07_RS15120, BD07_RS16190, WP_000079092.1, BD07_RS07985, BD07_RS16530, WP_000846342.1, BD07_RS10160, BD07_RS22300

Subsystem: Pyrimidine synthesis